Nucleotide Salvage Pathway in Leuconostoc pseudomesenteroides PS12
Subsystem of EMBL GEMs Leuconostoc pseudomesenteroides PS12, a genome-scale metabolic model of Leuconostoc pseudomesenteroides PS12. It holds 76 reactions and 36 genes.
The model file names no subsystems; reactions are grouped by the subsystem or pathway that their identifiers have in BiGG, VMH, KEGG or MetaCyc, so a group may be only a fragment of its pathway.

- AMP + ATP <-> 2 ADP in the cytosol. Adenylate kinase (EC 2.7.4.3), encoded by WP_004911229.1.
- AMP + GTP <-> ADP + GDP in the cytosol. Adentylate kinase (GTP) (EC 2.7.4.4), encoded by WP_004911229.1.
- ATP -> CAMP + Diphosphate in the cytosol. Adenylate cyclase (EC 4.6.1.1), no gene assigned.
- CAMP + H2O -> AMP + H+ in the cytosol. 3',5'-cyclic-nucleotide phosphodiesterase (EC 3.1.4.53), encoded by WP_051000479.1.
- ATP + H+ + H2O -> ITP + Ammonium in the cytosol. ATP amine hydrolysis (spontaneous) (EC 3.5.4.18), spontaneous (no gene).
- AMP + ITP <-> ADP + IDP in the cytosol. Adentylate kinase (ITP), encoded by WP_004911229.1.
- H2O + ITP -> H+ + IDP + Phosphate in the cytosol. Nucleoside-triphosphatase (ITP) (EC 3.6.1.5), encoded by WP_004914798.1.
- H2O + ITP -> H+ + IMP + Diphosphate in the cytosol. Nucleoside triphosphate pyrophosphorylase (itp) (EC 3.6.1.8), encoded by WP_004913335.1.
- Cytosine + H+ + H2O -> Ammonium + Uracil in the cytosol. Cytosine deaminase (EC 3.5.4.1), encoded by WP_004912755.1.
- Deoxyuridine + Phosphate <-> 2-Deoxy-D-ribose 1-phosphate + Uracil in the cytosol. Deoxyuridine phosphorylase (EC 2.4.2.4), encoded by WP_036068435.1.
- Deoxyadenosine + Phosphate <-> 2-Deoxy-D-ribose 1-phosphate + Adenine in the cytosol. Purine-nucleoside phosphorylase (Deoxyadenosine) (EC 2.4.2.1), encoded by WP_036068435.1.
- Deoxyguanosine + Phosphate <-> 2-Deoxy-D-ribose 1-phosphate + Guanine in the cytosol. Purine-nucleoside phosphorylase (Deoxyguanosine) (EC 2.4.2.4), encoded by WP_036068435.1.
- Deoxyinosine + Phosphate <-> 2-Deoxy-D-ribose 1-phosphate + Hypoxanthine in the cytosol. Purine-nucleoside phosphorylase (Deoxyinosine) (EC 2.4.2.4), encoded by WP_036068435.1.
- Hypoxanthine + 5-Phospho-alpha-D-ribose 1-diphosphate -> IMP + Diphosphate in the cytosol. Hypoxanthine phosphoribosyltransferase (Hypoxanthine) (EC 2.4.2.8), encoded by WP_004915044.1.
- Inosine + Phosphate <-> Hypoxanthine + Alpha-D-Ribose 1-phosphate in the cytosol. Purine-nucleoside phosphorylase (Inosine) (EC 2.4.2.15), encoded by WP_036068435.1.
- Adenosine + Phosphate <-> Adenine + Alpha-D-Ribose 1-phosphate in the cytosol. Purine-nucleoside phosphorylase (Adenosine) (EC 2.4.2.1), encoded by WP_036068435.1.
- Adenine + H+ + H2O -> Hypoxanthine + Ammonium in the cytosol. Adenine deaminase (EC 3.5.4.2), encoded by WP_004916060.1.
- Adenine + 5-Phospho-alpha-D-ribose 1-diphosphate -> AMP + Diphosphate in the cytosol. Adenine phosphoribosyltransferase (EC 2.4.2.8), encoded by WP_004914696.1 or purR or WP_036068384.1.
- Guanosine + Phosphate <-> Guanine + Alpha-D-Ribose 1-phosphate in the cytosol. Purine-nucleoside phosphorylase (Guanosine) (EC 2.4.2.15), encoded by WP_036068435.1.
- Guanine + 5-Phospho-alpha-D-ribose 1-diphosphate -> GMP + Diphosphate in the cytosol. Guanine phosphoribosyltransferase (EC 2.4.2.8), encoded by WP_004914696.1 or WP_004915044.1 or WP_036068384.1.
- ATP + GMP <-> ADP + GDP in the cytosol. Guanylate kinase (GMP:ATP) (EC 2.7.4.8), encoded by WP_036067138.1 or WP_036068250.1.
- GMP + H2O -> Guanosine + Phosphate in the cytosol. 5'-nucleotidase (GMP) (EC 3.1.3.5), encoded by WP_004911709.1.
- Phosphate + Xanthosine <-> Alpha-D-Ribose 1-phosphate + Xanthine in the cytosol. Purine-nucleoside phosphorylase (Xanthosine) (EC 2.4.2.1), encoded by WP_036068435.1.
- 5-Phospho-alpha-D-ribose 1-diphosphate + Xanthine -> Diphosphate + Xanthosine 5'-phosphate in the cytosol. Xanthine phosphoribosyltransferase (EC 2.4.2.8), encoded by WP_004915122.1.
- H2O + Xanthosine 5'-phosphate -> Phosphate + Xanthosine in the cytosol. 5'-nucleotidase (XMP) (EC 3.1.3.5), encoded by WP_004911709.1.
- H2O + Xanthosine -> D-Ribose + Xanthine in the cytosol. Xanthosine hydrolase (EC 3.2.2.1), encoded by WP_004914263.1.
- 5-Phospho-alpha-D-ribose 1-diphosphate + Uracil -> Diphosphate + UMP in the cytosol. Uracil phosphoribosyltransferase (EC 2.4.2.9), encoded by WP_004910867.1 or WP_036068230.1.
- H2O + UMP -> Phosphate + Uridine in the cytosol. 5'-nucleotidase (UMP) (EC 3.1.3.5), encoded by WP_004911709.1 or WP_004913811.1.
- ATP + Uridine -> ADP + H+ + UMP in the cytosol. Uridine kinase  ATPUridine (EC 2.7.1.48), encoded by WP_004915389.1.
- ATP + UMP <-> ADP + UDP in the cytosol. UMP kinase (EC 2.7.4.4), encoded by pyrH or WP_036066183.1.
- GTP + Uridine -> GDP + H+ + UMP in the cytosol. Uridine kinase (GTP:Uridine) (EC 2.7.1.48), encoded by WP_004915389.1.
- ATP + CMP <-> ADP + CDP in the cytosol. Cytidylate kinase (CMP) (EC 2.7.4.25), encoded by WP_036066183.1.
- ATP + CDP <-> ADP + CTP in the cytosol. Nucleoside-diphosphate kinase (ATP:CDP) (EC 2.7.4.6), encoded by WP_004910521.1.
- CTP + H2O -> CDP + H+ + Phosphate in the cytosol. Nucleoside-triphosphatase (CTP) (EC 3.6.1.5), encoded by WP_004914798.1.
- CDP + Reduced thioredoxin -> DCDP + H2O + Oxidized thioredoxin in the cytosol. Ribonucleoside-diphosphate reductase (CDP) (EC 1.17.4.1), encoded by WP_004912813.1 and WP_004912817.1.
- ATP + DCMP <-> ADP + DCDP in the cytosol. Cytidylate kinase (dCMP) (EC 2.7.4.25), encoded by WP_036066183.1.
- ATP + DCDP <-> ADP + DCTP in the cytosol. Nucleoside-diphosphate kinase (ATP:dCDP) (EC 2.7.4.6), encoded by WP_004910521.1.
- CTP + Reduced thioredoxin -> DCTP + H2O + Oxidized thioredoxin in the cytosol. Ribonucleoside triphosphate reductase  CTP (EC 1.17.4.2), encoded by WP_004909917.1 or WP_036067607.1.
- ATP + DAMP <-> ADP + DADP in the cytosol. Deoxyadenylate kinase (EC 2.7.4.3), encoded by WP_004911229.1 or WP_036068333.1.
- ATP + DADP <-> ADP + DATP in the cytosol. Nucleoside-diphosphate kinase (ATP:dADP) (EC 2.7.4.6), encoded by WP_004910521.1.
- DATP + H+ + H2O -> DITP + Ammonium in the cytosol. DATP amine hydrolysis (spontaneous), spontaneous (no gene).
- DITP + H2O -> DIMP + H+ + Diphosphate in the cytosol. Nucleoside triphosphate pyrophosphorylase (ditp) (EC 3.6.1.66), encoded by WP_004913335.1.
- DIMP + H2O -> Deoxyinosine + Phosphate in the cytosol. 5'-nucleotidase (dIMP), no gene assigned.
- ATP + DGMP <-> ADP + DGDP in the cytosol. Deoxyguanylate kinase (dGMP:ATP) (EC 2.7.4.8), encoded by WP_036067138.1 or WP_036068250.1.
- ATP + DGDP <-> ADP + DGTP in the cytosol. Nucleoside-diphosphate kinase (ATP:dGDP) (EC 2.7.4.6), encoded by WP_004910521.1.
- GTP + H+ + H2O -> Ammonium + XTP in the cytosol. GTP amine hydrolysis (spontaneous), spontaneous (no gene).
- H2O + XTP -> H+ + Diphosphate + Xanthosine 5'-phosphate in the cytosol. Nucleoside triphosphate pyrophosphorylase (xtp) (EC 3.6.1.66), encoded by WP_004913335.1.
- H2O + Inosine -> Hypoxanthine + D-Ribose in the cytosol. Inosine hydrolase (EC 3.2.2.8), encoded by WP_004913548.1 or WP_004914263.1.
- ATP + GDP <-> ADP + GTP in the cytosol. Nucleoside-diphosphate kinase (ATP:GDP) (EC 2.7.4.6), encoded by WP_004910521.1.
- ATP + UDP <-> ADP + UTP in the cytosol. Nucleoside-diphosphate kinase (ATP:UDP) (EC 2.7.4.6), encoded by WP_004910521.1.
- Reduced thioredoxin + UTP -> DUTP + H2O + Oxidized thioredoxin in the cytosol. Ribonucleoside triphosphate reductase  UTP (EC 1.17.4.2), encoded by WP_004909917.1 or WP_036067607.1.
- DUTP + H2O -> DUMP + H+ + Diphosphate in the cytosol. DUTP diphosphatase (EC 3.6.1.23), encoded by WP_004910989.1.
- DUMP + H2O -> Deoxyuridine + Phosphate in the cytosol. 5'-nucleotidase (dUMP) (EC 3.1.3.89), encoded by WP_004911709.1 or WP_004913811.1.
- ATP + Deoxyuridine -> ADP + DUMP + H+ in the cytosol. Deoxyuridine kinase (ATP:Deoxyuridine) (EC 2.7.1.21), encoded by WP_004914579.1.
- DUMP + 5,10-Methylenetetrahydrofolate -> 7,8-Dihydrofolate + DTMP in the cytosol. Thymidylate synthase (EC 2.1.1.45), encoded by WP_004915845.1.
- ATP + DTMP <-> ADP + DTDP in the cytosol. DTMP kinase (EC 2.7.4.9), encoded by WP_004912739.1.
- ATP + DTDP <-> ADP + DTTP in the cytosol. Nucleoside-diphosphate kinase (ATP:dTDP) (EC 2.7.4.6), encoded by WP_004910521.1.
- DTMP + H2O -> Phosphate + Thymidine in the cytosol. 5'-nucleotidase (dTMP) (EC 3.1.3.89), encoded by WP_004911709.1 or WP_004913811.1.
- ATP + Thymidine -> ADP + DTMP + H+ in the cytosol. Thymidine kinase (ATP:thymidine) (EC 2.7.1.21), encoded by WP_004914579.1.
- ATP + DUMP <-> ADP + DUDP in the cytosol. Uridylate kinase (dUMP) (EC 2.7.4.9), encoded by pyrH or WP_004912739.1 or WP_036066183.1.
- ATP + DUDP <-> ADP + DUTP in the cytosol. Nucleoside-diphosphate kinase (ATP:dUDP) (EC 2.7.4.6), encoded by WP_004910521.1.
- ATP + H+ + Nicotinate D-ribonucleotide <-> Deamino-NAD+ + Diphosphate in the cytosol. Nicotinate-nucleotide adenylyltransferase (EC 2.7.7.18), encoded by WP_036068535.1.
- DCMP + H2O -> Deoxycytidine + Phosphate in the cytosol. 5'-nucleotidase (dCMP) (EC 3.1.3.89), encoded by WP_004911709.1.
- Deoxycytidine + H+ + H2O -> Deoxyuridine + Ammonium in the cytosol. Deoxycytidine deaminase (EC 3.5.4.5), encoded by WP_036067580.1.
- CMP + H2O -> Cytidine + Phosphate in the cytosol. 5'-nucleotidase (CMP) (EC 3.1.3.91), encoded by WP_004911709.1.
- Cytidine + H+ + H2O -> Ammonium + Uridine in the cytosol. Cytidine deaminase (EC 3.5.4.5), encoded by WP_036067580.1.
- ATP + Cytidine -> ADP + CMP + H+ in the cytosol. ATP:cytidine 5'-phosphotransferase (EC 2.7.1.48), encoded by WP_004915389.1.
- Cytidine + GTP -> CMP + GDP + H+ in the cytosol. Cytidine kinase (GTP) (EC 2.7.1.48), encoded by WP_004915389.1.
- DAMP + H2O -> Deoxyadenosine + Phosphate in the cytosol. 5'-nucleotidase (dAMP) (EC 3.1.3.89), encoded by WP_004911709.1.
- AMP + H2O -> Adenosine + Phosphate in the cytosol. 5'-nucleotidase (AMP) (EC 3.1.3.5), encoded by WP_004911709.1.
- Adenosine + ATP -> ADP + AMP + H+ in the cytosol. Adenosine kinase (EC 2.7.1.74), encoded by WP_004911229.1 or WP_004914881.1.
- DGMP + H2O -> Deoxyguanosine + Phosphate in the cytosol. 5'-nucleotidase (dGMP) (EC 3.1.3.89), encoded by WP_004911709.1.
- GTP + H2O -> GDP + H+ + Phosphate in the cytosol. Nucleoside-triphosphatase (GTP) (EC 3.6.5.6), encoded by WP_004914798.1.
- GDP + Reduced thioredoxin -> DGDP + H2O + Oxidized thioredoxin in the cytosol. Ribonucleoside-diphosphate reductase (GDP) (EC 1.17.4.1), encoded by WP_004912813.1 and WP_004912817.1.
- ATP + Reduced thioredoxin -> DATP + H2O + Oxidized thioredoxin in the cytosol. Ribonucleoside triphosphate reductase  ATP (EC 1.17.4.2), encoded by WP_004909917.1 or WP_036067607.1.
- GTP + Reduced thioredoxin -> DGTP + H2O + Oxidized thioredoxin in the cytosol. Ribonucleoside triphosphate reductase  GTP (EC 1.17.4.2), encoded by WP_004909917.1 or WP_036067607.1.